AGORA2 Klebsiella pneumoniae pneumoniae MGH78578: Transport
Organism: Klebsiella pneumoniae pneumoniae MGH78578
8 reactions.
Reactions are grouped by the subsystem they have in other AGORA2 strains.

reaction | equation | compartment | EC | gene rule | PMID
5-aminosalicylic acid ABC transporter, periplasmatic | 5-Aminosalicylic Acid (Mesalamine) [periplasm] + ATP [cytoplasm] + H2O [cytoplasm] → 5-Aminosalicylic Acid (Mesalamine) [cytoplasm] + ADP [cytoplasm] + H+ [cytoplasm] + phosphate [cytoplasm] | several | - | - | -
N-Acetyl-5-Aminosalicylic Acid ABC transporter, periplasmatic | N-Acetyl-5-Aminosalicylic Acid [cytoplasm] + ATP [cytoplasm] + H2O [cytoplasm] → N-Acetyl-5-Aminosalicylic Acid [periplasm] + ADP [cytoplasm] + H+ [cytoplasm] + phosphate [cytoplasm] | several | - | - | -
N-Acetylisoniazid ABC transporter, periplasmatic | N-Acetylisoniazid [cytoplasm] + ATP [cytoplasm] + H2O [cytoplasm] → N-Acetylisoniazid [periplasm] + ADP [cytoplasm] + H+ [cytoplasm] + phosphate [cytoplasm] | several | - | - | -
Benzoate Transport (Diffusion), periplasmatic | benzoate [periplasm] ⇌ benzoate [cytoplasm] | several | - | - | -
Isoniazid ABC transporter, periplasmatic | ATP [cytoplasm] + H2O [cytoplasm] + Isoniazid [periplasm] → ADP [cytoplasm] + H+ [cytoplasm] + Isoniazid [cytoplasm] + phosphate [cytoplasm] | several | - | - | -
Mucolactone diffusion extracellular to periplasm | mucolactone [extracellular] ⇌ mucolactone [periplasm] | several | - | - | -
Mucolactone transport in via proton symport reversible periplasmatic | H+ [periplasm] + mucolactone [periplasm] ⇌ H+ [cytoplasm] + mucolactone [cytoplasm] | several | - | - | -
Trimethylamine N-oxide transport via proton symport, reversible, periplasmatic | H+ [periplasm] + Trimethylamine N-oxide [periplasm] ⇌ H+ [cytoplasm] + Trimethylamine N-oxide [cytoplasm] | several | - | - | -